One subsystem of Escherichia coli str. K-12 substr. MG1655 (dsd5kq/UVA-iGEM-2025-Model-), a genome-scale metabolic model of Escherichia coli str. K-12 substr. MG1655: 233 reactions and 231 genes (part 2 of 2).

- L-Arabinose → L-Ribulose in the cytosol. L-arabinose isomerase (EC 5.3.1.4, 5.3.1.5), encoded by araA. MetaNetX MNXR95922. Closed in the default model.
- ATP + L-Ribulose → ADP + H+ + L-Ribulose 5-phosphate in the cytosol. L-ribulokinase (L-ribulose) (EC 2.7.1.16), encoded by araB. Rhea 22072, 22073; KEGG R02439; MetaNetX MNXR103433. Closed in the default model.
- H2O + Melibiose → D-Galactose + D-Glucose in the cytosol. A-galactosidase (melibiose) (EC 3.2.1.20, 3.2.1.22), encoded by melA. KEGG R01101, R06091; MetaNetX MNXR97317.
- L-Fucose ⇌ L-fuculose in the cytosol. L-fucose isomerase (EC 5.3.1.3), encoded by fucI. MetaNetX MNXR99468.
- ATP + L-fuculose → ADP + L-Fuculose 1-phosphate + H+ in the cytosol. L-fuculokinase (EC 2.7.1.51), encoded by fucK. Rhea 12376, 12377; KEGG R03241; MetaNetX MNXR99469.
- 3-(3-hydroxy-phenyl)propionate + H+ + Nicotinamide adenine dinucleotide - reduced + O2 → 3-(2,3-Dihydroxyphenyl)propanoate + H2O + Nicotinamide adenine dinucleotide in the cytosol. 3-(3-hydroxy-phenyl)propionate hydroxylase (EC 1.14.13.127), encoded by mhpA. Rhea 24785, 24786; KEGG R06786; MetaNetX MNXR94903.
- 3-(2,3-Dihydroxyphenyl)propanoate + O2 → H+ + 2-Hydroxy-6-oxonona-2,4-diene-1,9-dioate in the cytosol. 2,3-dihydroxypheylpropionate 1,2-dioxygenase (EC 1.13.11.16), encoded by mhpB. Rhea 23840, 23841; KEGG R04376; MetaNetX MNXR100695.
- H2O + 2-Hydroxy-6-oxonona-2,4-diene-1,9-dioate → H+ + 2-Oxopent-4-enoate + Succinate in the cytosol. 2-hydroxy-6-ketonona-2,4-dienedioic acid hydrolase (EC 3.7.1.14), encoded by mhpC. Rhea 24789, 24790; KEGG R02603; MetaNetX MNXR100654.
- L-ascorbate-6-phosphate + H2O → 3-keto-L-gulonate-6-phosphate + H+ in the cytosol. L-ascorbate 6-phosphate lactonase (EC 3.1.1.-), encoded by ulaG. Rhea 28803, 28804; KEGG R07677; MetaNetX MNXR96045.
- H2O + 2(alpha-D-Mannosyl-6-phosphate)-D-glycerate → (R)-Glycerate + D-Mannose 6-phosphate in the cytosol. 2-O-alpha-mannosyl-6-phosphate-D-glycerate hydrolase (EC 3.2.1.170), encoded by mngB. KEGG R09645; MetaNetX MNXR101397.
- 2-Hydroxy-3-oxopropanoate + H+ + Nicotinamide adenine dinucleotide - reduced ⇌ (R)-Glycerate + Nicotinamide adenine dinucleotide in the cytosol. Tartronate semialdehyde reductase (EC 1.1.1.-, 1.1.1.60), encoded by glxR or garR. Rhea 18845, 18846; KEGG R01745; MetaNetX MNXR100682.
- Nicotinamide adenine dinucleotide + (-)-Ureidoglycolate → H+ + Nicotinamide adenine dinucleotide - reduced + Oxalureate in the cytosol. Ureidoglycolate dehydrogenase (EC 1.1.1.154, 1.1.1.350), encoded by allD. Rhea 15329, 15330; KEGG R02935; MetaNetX MNXR105152.
- N-acetylmuramate 6-phosphate + H2O → N-Acetyl-D-glucosamine 6-phosphate + D-Lactate in the cytosol. N-acetylmuramate 6-phosphate hydrolase (EC 4.2.1.126), encoded by murQ. Rhea 26410, 26411; KEGG R08555; MetaNetX MNXR95273.
- Cytidine + H2O → Cytosine + D-Ribose in the cytosol. Cytidine hydrolase (EC 3.2.2.3, 3.2.2.8), encoded by rihA or rihB or rihC. Rhea 27958, 27959; KEGG R02137; MetaNetX MNXR97040.
- 2-Oxoglutarate + O2 + Taurine → Aminoacetaldehyde + CO2 + H+ + Sulfite + Succinate in the cytosol. Taurine dioxygenase (EC 1.14.11.17), encoded by tauD. Rhea 15909, 15910; KEGG R05320; MetaNetX MNXR104730.
- 2-Deoxy-D-ribose 1-phosphate ⇌ 2-Deoxy-D-ribose 5-phosphate in the cytosol. Phosphopentomutase 2 (deoxyribose) (EC 5.4.2.7), encoded by deoB. Rhea 25205, 25206; KEGG R02749; MetaNetX MNXR103116.
- 2-Deoxy-D-ribose 5-phosphate → Acetaldehyde + Glyceraldehyde 3-phosphate in the cytosol. Deoxyribose-phosphate aldolase (EC 4.1.2.4), encoded by deoC. Rhea 12821, 12822; KEGG R01066; MetaNetX MNXR97787.
- D-Glucarate → 5-Dehydro-4-deoxy-D-glucarate + H2O in the cytosol. Glucarate dehydratase (EC 4.2.1.40), encoded by gudX or gudD. Rhea 14573, 14574; KEGG R02752; MetaNetX MNXR100220.
- 5-Dehydro-4-deoxy-D-glucarate → 2-Hydroxy-3-oxopropanoate + Pyruvate in the cytosol. 5-dehydro-4-deoxyglucarate aldolase (EC 4.1.2.20), encoded by garL. Rhea 27726, 27727; KEGG R02754; MetaNetX MNXR100219.
- Hydroxypyruvate ⇌ 2-Hydroxy-3-oxopropanoate in the cytosol. Hydroxypyruvate isomerase (EC 5.3.1.22), encoded by hyi. Rhea 11952, 11953; KEGG R01394; MetaNetX MNXR100692.
- H+ + Nicotinamide adenine dinucleotide - reduced + O2 + Phenylpropanoate → Cis-3-(3-carboxyethyl)-3,5-cyclohexadiene-1,2-diol + Nicotinamide adenine dinucleotide in the cytosol. Phenylpropanoate Dioxygenase (EC 1.14.12.19), encoded by hcaC and hcaD and hcaE and hcaF. Rhea 20357, 20358; MetaNetX MNXR103134.
- Cis-3-(3-carboxyethyl)-3,5-cyclohexadiene-1,2-diol + Nicotinamide adenine dinucleotide → 3-(2,3-Dihydroxyphenyl)propanoate + H+ + Nicotinamide adenine dinucleotide - reduced in the cytosol. 2,3-dihydroxyphenylpropionate dehydrogenase (EC 1.3.1.87), encoded by hcaB. Rhea 25062, 25063; MetaNetX MNXR97434.
- 3-hydroxycinnamic acid + H+ + Nicotinamide adenine dinucleotide - reduced + O2 → 2,3-dihydroxicinnamic acid + H2O + Nicotinamide adenine dinucleotide in the cytosol. 3-hydroxycinnamate hydroxylase (EC 1.14.13.127), encoded by mhpA. Rhea 27846, 27847; KEGG R06787; MetaNetX MNXR94893.
- 6 H2O + Myo-Inositol hexakisphosphate → Myo-Inositol + 6 Phosphate in the periplasm. Phytase (periplasm), encoded by appA. MetaNetX MNXR102659.
- H2O + Trehalose → 2 D-Glucose in the periplasm. Alpha,alpha-trehalase (periplasm) (EC 3.2.1.28), encoded by treA. Rhea 20868, 20869; KEGG R00010, R06103; MetaNetX MNXR95163.
- L-Lyxose → L-Xylulose in the cytosol. Lyxose isomerase (EC 5.3.1.-), encoded by rhaA. KEGG R01906; MetaNetX MNXR101270. Closed in the default model.
- ATP + L-Xylulose → ADP + H+ + L-Xylulose 5-phosphate in the cytosol. L-xylulokinase (EC 2.7.1.53), encoded by araB or lyxK. Rhea 18869, 18870; KEGG R01901; MetaNetX MNXR105256.
- H2O + Uridine → D-Ribose + Uracil in the cytosol. Uridine hydrolase (EC 3.2.2.3), encoded by rihA or rihB or rihC. Rhea 15577, 15578; KEGG R01080; MetaNetX MNXR105161.
- D-Malate + Nicotinamide adenine dinucleotide → CO2 + Nicotinamide adenine dinucleotide - reduced + Pyruvate in the cytosol. Malate decarboxylating oxidoreductase (decarboxylating) (EC 1.1.1.83), encoded by dmlA. Rhea 18365, 18366; KEGG R00215; MetaNetX MNXR101339.
- Beta D-Galactose → D-Galactose in the periplasm. Aldose-1-epimerase (EC 5.1.3.3), encoded by galM. Rhea 28675, 28676; MetaNetX MNXR99987.
- 2,3-diaminopropionate + H2O → 2 Ammonium + Pyruvate in the cytosol. 2,3-diaminopropionate amonnia lyase (EC 4.3.1.15), encoded by ygeX. Rhea 22084, 22085; KEGG R00195; MetaNetX MNXR97138.
- H2O + Lactose → D-Galactose + D-Glucose in the periplasm. B-galactosidase (EC 3.2.1.108, 3.2.1.23), encoded by bglX. Rhea 10076, 10077; KEGG R01100, R06114; MetaNetX MNXR101000.
- H2O + UDPgalactose → Alpha-D-Galactose 1-phosphate + 2 H+ + UMP in the periplasm. UDPgalactose pyrophosphohydrolase (EC 3.6.1.45), encoded by ushA. MetaNetX MNXR105060.
- Alpha-D-Galactose 1-phosphate + H2O → D-Galactose + Phosphate in the periplasm. D-galactose 1-phosphatase (EC 3.1.3.94), encoded by agp. Rhea 29315, 29316; KEGG R10622; MetaNetX MNXR99922.
- H2O + UDP-N-acetyl-D-glucosamine → N-Acetyl-D-glucosamine 1-phosphate + 2 H+ + UMP in the periplasm. UDP-N-acetyl-D-glucosamine pyrophosphohydrolase (periplasm) (EC 3.6.1.45), encoded by ushA. MetaNetX MNXR105020.
- N-Acetyl-D-glucosamine 1-phosphate + H2O → N-Acetyl-D-glucosamine + Phosphate in the periplasm. N-acetyl-D-glucosamine 1-phosphatase (periplasm) (EC 3.1.3.10), no gene assigned. MetaNetX MNXR95245.
- H2O + UDP-N-acetyl-D-galactosamine → N-Acetyl-D-galactosamine 1-phosphate + 2 H+ + UMP in the periplasm. UDP-N-acetyl-D-galactosamine pyrophosphohydrolase (periplasm) (EC 3.6.1.45), encoded by ushA. MetaNetX MNXR105017.
- N-Acetyl-D-galactosamine 1-phosphate + H2O → N-Acetyl-D-galactosamine + Phosphate in the periplasm. N-acetyl-D-galactosamine 1-phosphatase (periplasm) (EC 3.1.3.10), no gene assigned. MetaNetX MNXR95233.
- H2O + UDP-D-glucuronate → D-Glucuronate 1-phosphate + 2 H+ + UMP in the periplasm. UDP-D-glucuronate pyrophosphohydrolase (periplasm), encoded by ushA. Rhea 29559, 29560; MetaNetX MNXR105055.
- D-Glucuronate 1-phosphate + H2O → D-Glucuronate + Phosphate in the periplasm. Glucuronate 1-phosphate phosphatase (periplasm), no gene assigned. MetaNetX MNXR100480.
- D Arabinose ⇌ D-Ribulose in the cytosol. L-fucose isomerase (EC 5.3.1.3), encoded by fucI. Rhea 13849, 13850; KEGG R01577; MetaNetX MNXR95909.
- H2O + Alpha-D-Ribose 5-phosphate → Phosphate + D-Ribose in the periplasm. Ribose 5-phosphate phosphatase, encoded by aphA or phoA. MetaNetX MNXR103410.
- 1,4-alpha-D-glucan → Maltohexaose in the cytosol. Alpha-amylase, encoded by amyA. MetaNetX MNXR95153.
- 1,4-alpha-D-glucan → Maltohexaose in the periplasm. Alpha-amylase (periplasm), encoded by malS. MetaNetX MNXR95153.
- ATP + Alpha-D-Ribose 1-phosphate → ADP + H+ + D-Ribose 1,5-bisphosphate in the cytosol. Ribose 1-phosphokinase, no gene assigned. Rhea 29775, 29776; MetaNetX MNXR103408.
- ATP + D-Ribose 1,5-bisphosphate → ADP + 5-Phospho-alpha-D-ribose 1-diphosphate in the cytosol. Ribose-1,5-bisphosphokinase (EC 2.7.4.23), encoded by phnN. Rhea 20109, 20110; KEGG R06836; MetaNetX MNXR103407.
- D-Allose + ATP → ADP + D-Allose 6-phosphate + H+ in the cytosol. Allose kinase (EC 2.7.1.55), encoded by alsK. KEGG R03576; MetaNetX MNXR95765.
- D-Allose 6-phosphate ⇌ Allulose 6-phosphate in the cytosol. Allose 6-phosphate isomerase (EC 5.3.1.6), encoded by rpiB. Rhea 28430, 28431; KEGG R09030; MetaNetX MNXR95766.
- H+ + D-Lactaldehyde + Nicotinamide adenine dinucleotide phosphate - reduced → (R)-Propane-1,2-diol + Nicotinamide adenine dinucleotide phosphate in the cytosol. Propane-1,2-diol:NADP+ 1-oxidoreductase (EC 1.1.1.-), encoded by yahK. MetaNetX MNXR103108.
- D-Galactarate → 5-Dehydro-4-deoxy-D-glucarate + H2O in the cytosol. Galactarate dehydratase (EC 4.2.1.42), encoded by garD. Rhea 16005, 16006; KEGG R05608; MetaNetX MNXR99955.
- 2,5-diketo-D-gluconate + H+ + Nicotinamide adenine dinucleotide - reduced → 5-Dehydro-D-gluconate + Nicotinamide adenine dinucleotide in the cytosol. 2,5-diketo-D-gluconate reductase (NADH), encoded by ghrB. Rhea 30103, 30104; MetaNetX MNXR97490.
- Glycerol 2-phosphate + H2O → Glycerol + Phosphate in the periplasm. Glycerol 2-phosphate phosphatase (periplasmic) (EC 3.1.3.19), encoded by aphA or phoA. Rhea 13105, 13106; KEGG R01043; MetaNetX MNXR99852.
- 2-Oxobutanoate + Coenzyme A → Formate + Propanoyl-CoA in the cytosol. 2-Oxobutanoate formate lyase (EC 2.3.1.-, 2.3.1.54), encoded by (pflA and pflB) or (pflB and pflA and grcA) or (pflA and tdcE). Rhea 28054, 28055; KEGG R06987; MetaNetX MNXR102135.
- Formyl-CoA(4-) + Oxalate ⇌ Formate + Oxalyl-CoA in the cytosol. Formyl-CoA Transferase (EC 2.8.3.16), encoded by frc. Rhea 16545, 16546; KEGG R07290; MetaNetX MNXR99616.
- H+ + Oxalyl-CoA → CO2 + Formyl-CoA(4-) in the cytosol. Oxalyl-CoA decarboxylase (EC 4.1.1.8), encoded by oxc. Rhea 19333, 19334; KEGG R01908; MetaNetX MNXR102239.
- H2O + UDPglucose → D-Glucose 1-phosphate + 2 H+ + UMP in the periplasm. UDPglucose pyrophosphohydrolase (EC 3.6.1.45, 3.6.1.8, 3.6.1.9), encoded by ushA. Rhea 29555, 29556; KEGG R00287; MetaNetX MNXR105070.
- H2O + Nicotinamide adenine dinucleotide phosphate + Propanal → 2 H+ + Nicotinamide adenine dinucleotide phosphate - reduced + Propionate (n-C3:0) in the cytosol. Aldehyde dehydrogenase (propanal, NADP), encoded by ahr or aldB or yqhD. MetaNetX MNXR95754.
- D-Galactonate → 2-Dehydro-3-deoxy-D-galactonate + H2O in the cytosol. Galactonate dehydratase (EC 4.2.1.140, 4.2.1.6), encoded by dgoD. Rhea 18649, 18650; KEGG R03033; MetaNetX MNXR99957.
- 2-Dehydro-3-deoxy-D-galactonate + ATP → 2-Dehydro-3-deoxy-D-galactonate 6-phosphate + ADP + H+ in the cytosol. 2-dehydro-3-deoxygalactonokinase (EC 2.7.1.178, 2.7.1.58), encoded by dgoK. Rhea 16525, 16526; KEGG R03387; MetaNetX MNXR97213.
- 2 Deoxy D glucose 6 phosphate + H2O → 2 Deoxy D glucose + Phosphate in the cytosol. 2 deoxyglucose 6 phosphatase (EC 3.1.3.68), encoded by hxpA or yigL or hxpB or cof. Rhea 22236, 22237; KEGG R02587; MetaNetX MNXR94794.
- 6-Phospho-beta-D-glucosyl-(1,4)-D-glucose + H2O → D-Glucose 6-phosphate + D-Glucose in the cytosol. 6-phospho-beta-glucosidase, encoded by ascB or chbF or bglB. MetaNetX MNXR96242.
- Psicoselysine ⇌ Fructoselysine in the cytosol. Fructoselysine 3-epimerase, encoded by frlC. Rhea 28390, 28391; MetaNetX MNXR99654.
- ATP + Fructoselysine → ADP + Fructoselysine Phosphate + H+ in the cytosol. Fructoselysine Kinase, encoded by frlD. MetaNetX MNXR99655.
- D-tartrate → H2O + Oxaloacetate in the cytosol. D(-)-tartrate dehydratase (EC 4.2.1.81), encoded by fumB. Rhea 18289, 18290; KEGG R00340; MetaNetX MNXR97802.
- L-Galactonate + Nicotinamide adenine dinucleotide → H+ + Nicotinamide adenine dinucleotide - reduced + D-Tagaturonate in the cytosol. L-galactonate oxidoreductase (EC 1.1.1.), encoded by lgoD. Rhea 30183, 30184; MetaNetX MNXR99956.
- Cyclic diguanosine monophosphate + H2O → 5-Phosphoguanylyl(3->5)guanosine + H+ in the cytosol. 3,5-cyclic-nucleotide phosphodiesterase, encoded by pdeR or dosP or pdeF or pdeH or pdeL. MetaNetX MNXR96524.
- H2O + Nicotinamide adenine dinucleotide + Phenylacetaldehyde ⇌ 2 H+ + Nicotinamide adenine dinucleotide - reduced + Phenylacetic acid in the cytosol. Aldehyde dehydrogenase (phenylacetaldehyde, NAD) (EC 1.2.1.39, 1.2.1.5), encoded by feaB. Rhea 21392, 21393; KEGG R02536; MetaNetX MNXR95743.
- ATP + Coenzyme A + Phenylacetic acid → AMP + Phenylacetyl-CoA + Diphosphate in the cytosol. Phenylacetate-CoA ligase (EC 6.2.1.30), encoded by paaK. Rhea 20956, 20957; KEGG R02539; MetaNetX MNXR102315.
- H+ + Nicotinamide adenine dinucleotide phosphate - reduced + O2 + Phenylacetyl-CoA → H2O + Nicotinamide adenine dinucleotide phosphate + Ring 1,2-epoxyphenylacetyl-CoA in the cytosol. Ring 1,2-phenylacetyl-CoA epoxidase (NADPH), encoded by paaB and paaA and paaD and paaE and paaC. MetaNetX MNXR102314.
- Ring 1,2-epoxyphenylacetyl-CoA ⇌ 2-oxepin-2(3H)-ylideneacetyl-CoA in the cytosol. Ring 1,2-epoxyphenylacetyl-CoA isomerase (oxepin-CoA forming), encoded by paaG. MetaNetX MNXR103993.
- 2-oxepin-2(3H)-ylideneacetyl-CoA + 2 H2O + Nicotinamide adenine dinucleotide phosphate → 3-oxo-5,6-dehydrosuberyl-CoA + 2 H+ + Nicotinamide adenine dinucleotide phosphate - reduced in the cytosol. Oxepin-CoA hydrolase/ 3-oxo-5,6-dehydrosuberyl-CoA semialdehyde dehydrogenase (NADP+), encoded by paaZ. Rhea 34875, 34876; MetaNetX MNXR102240.
- 3-oxo-5,6-dehydrosuberyl-CoA + Coenzyme A → 2,3-dehydroadipyl-CoA + Acetyl-CoA in the cytosol. 3-oxo-5,6-dehydrosuberyl-CoA thiolase (EC 2.3.1.223), encoded by paaJ and paaG. Rhea 34439, 34440; MetaNetX MNXR102241.
- 2,3-dehydroadipyl-CoA + H2O ⇌ (3S)-3-Hydroxyadipyl-CoA in the cytosol. 2,3-dehydroadipyl-CoA hydratase (EC 4.2.1.17), encoded by paaF. Rhea 34863, 34864; MetaNetX MNXR97357.
- (3S)-3-Hydroxyadipyl-CoA + Nicotinamide adenine dinucleotide ⇌ H+ + Nicotinamide adenine dinucleotide - reduced + 3-Oxoadipyl-CoA in the cytosol. 3-hydroxyadipyl-CoA dehydrogenase (NAD+) (EC 1.1.1.157, 1.1.1.35), encoded by paaH. Rhea 34851, 34852; KEGG R06941; MetaNetX MNXR100555.
- Coenzyme A + 3-Oxoadipyl-CoA → Acetyl-CoA + Succinyl-CoA in the cytosol. 3-oxoadipyl-CoA thiolase (EC 2.3.1.16, 2.3.1.174), encoded by paaJ. Rhea 19481, 19482; KEGG R00829; MetaNetX MNXR94967.
- Acetoacetate + Acetyl-CoA → Acetoacetyl-CoA + Acetate in the cytosol. Acetyl-CoA:acetoacetyl-CoA transferase (EC 2.8.3.8, 2.8.3.9), encoded by (atoA and atoD) or ydiF. Rhea 27806, 27807; KEGG R01359; MetaNetX MNXR95193.
- Acetyl-CoA + Hexanoate (n-C6:0) → Acetate + Hexanoyl-CoA (n-C6:0CoA) in the cytosol. Acetyl-CoA:hexanoate-CoA transferase (EC 2.8.3.8), encoded by atoA and atoD. MetaNetX MNXR100751.
- H2O + Phenylacetyl-CoA → Coenzyme A + H+ + Phenylacetic acid in the cytosol. Phenylacetyl-CoA thioesterase, encoded by paaI.
- 3-Hydroxypropanal + H+ + Nicotinamide adenine dinucleotide phosphate - reduced ⇌ 1,3-Propanediol + Nicotinamide adenine dinucleotide phosphate in the cytosol. 1,3-propanediol dehydrogenase, encoded by yqhD.
- Glycerol 2-phosphate + H2O → Glycerol + Phosphate in the cytosol. Glycerol-2-phosphate phosphatase (EC 3.1.3.19), encoded by suhB. Rhea 13105, 13106; KEGG R01043; MetaNetX MNXR99852.
- D-Xylonate → 2-dehydro-3-deoxy-D-arabinonate + H2O in the cytosol. D-xylonate dehydratase, encoded by yagF or yjhG.
- H2O + 1-O-methyl-Beta-D-glucuronate → D-Glucuronate + Methanol in the cytosol. 1-O-Methyl-Beta-D-glucuronidase, encoded by uidA.
- 2-hydroxyethyldisulfide + 2 Reduced glutathione → Oxidized glutathione + 2 Mercaptoethanol in the cytosol. 2-hydroxyethyldisulfide reductase, encoded by yghU or yfcG.
- Cholate c + Nicotinamide adenine dinucleotide → 3?,12?-dihydroxy-7-oxo-5?-cholan-24-oate + H+ + Nicotinamide adenine dinucleotide - reduced in the cytosol. 7-?-hydroxysteroid dehydrogenase, encoded by hdhA.
- Phenylhydantoin + H2O → Phenylureidoacetic acid in the cytosol. Phenylhydantoinase, encoded by hyuA.
- 6,7-Dihydropteridine + 3 H+ + Nicotinamide adenine dinucleotide phosphate - reduced → Nicotinamide adenine dinucleotide phosphate + 5,6,7,8-tetrahydropteridine in the cytosol. Dihydropteridine reductase (EC 1.5.1.34), encoded by nfsB. Rhea 17865, 17866; KEGG R07355; MetaNetX MNXR97443.
- 6,7-Dihydropteridine + 3 H+ + Nicotinamide adenine dinucleotide - reduced → Nicotinamide adenine dinucleotide + 5,6,7,8-tetrahydropteridine in the cytosol. Dihydropteridine reductase (NADH) (EC 1.5.1.34), encoded by nfsB. Rhea 17869, 17870; KEGG R07354; MetaNetX MNXR97444.
- H+ + Nicotinamide adenine dinucleotide phosphate - reduced + Propenoyl-CoA → Nicotinamide adenine dinucleotide phosphate + Propanoyl-CoA in the cytosol. Propanoyl-CoA:NADP+ 2-oxidoreductase (EC 1.3.1.-, 1.3.1.84), encoded by yhdH. Rhea 26454, 26455; KEGG R00919; MetaNetX MNXR102415.
- 3,4-dihydroxyphenylacetyl-CoA + H2O → 3-4-Dihydroxyphenylacetate + Coenzyme A + H+ in the cytosol. Hydroxyphenylacetyl-CoA thioesterase, encoded by paaI.
- Diacetylchitobiose-6-phosphate + H2O → Acetate + N-monoacetylchitobiose 6'-phosphate in the cytosol. Chito-oligosaccharide mono-deacetylase, encoded by chbG.
- H2O + N-monoacetylchitobiose 6'-phosphate → N-Acetyl-D-glucosamine 6-phosphate + D-Glucosamine in the cytosol. Monoacetylchitobiose-6-phosphate hydrolase, encoded by chbF.
- Curcumin + H+ + Nicotinamide adenine dinucleotide phosphate - reduced → Dihydrocurcumin + Nicotinamide adenine dinucleotide phosphate in the cytosol. NADPH-dependent curcumin reductase, encoded by curA.
- Dihydrocurcumin + H+ + Nicotinamide adenine dinucleotide phosphate - reduced → Nicotinamide adenine dinucleotide phosphate + Tetrahydrocurcumin in the cytosol. NADPH-dependent dihydrocurcumin reductase, encoded by curA.
- D-Erythrose 4-phosphate + H2O → D-erythrose + Phosphate in the cytosol. Erythrose-4-phosphate phosphatase, encoded by yigL or hxpA or ybiV or yqaB or hxpB.
- H2O + D-Ribulose 5-phosphate → Phosphate + D-Ribulose in the cytosol. Ribulose-5-Phosphate Phosphatase, encoded by hxpA.
- Myo-Inositol + O2 → D-Glucuronate + H2O + H+ in the cytosol. Myo-Inositol:oxygen oxidoreductase (EC 1.13.99.1), encoded by yhiJ. Rhea 23696, 23697; KEGG R01184; MetaNetX MNXR100839.
- 3-Phosphohydroxypyruvate + H2O → Hydroxypyruvate + Phosphate in the cytosol. 3-phosphohydroxypyruvate phosphatase, encoded by nudL.
- H+ + Hydroxypyruvate + Nicotinamide adenine dinucleotide phosphate - reduced → (R)-Glycerate + Nicotinamide adenine dinucleotide phosphate in the cytosol. Hydroxypyruvate reductase (NADPH) (EC 1.1.1.-, 1.1.1.79, 1.1.1.81), encoded by ghrA or ghrB. Rhea 18657, 18658; KEGG R01392; MetaNetX MNXR100336.
- H+ + Hydroxypyruvate + Nicotinamide adenine dinucleotide - reduced → (R)-Glycerate + Nicotinamide adenine dinucleotide in the cytosol. Hydroxypyruvate reductase (NADH) (EC 1.1.1.26, 1.1.1.29, 1.1.1.81), encoded by ghrA or ghrB. Rhea 17905, 17906; KEGG R01388; MetaNetX MNXR100325.
- ATP + Methylphosphonic acid → Adenine + ?-D-ribose-1-methylphosphonate-5-triphosphate in the cytosol. ?-D-ribose 1-methylphosphonate 5-triphosphate synthase, encoded by phnI and phnL and phnH and phnG.
- H2O + ?-D-ribose-1-methylphosphonate-5-triphosphate → H+ + Diphosphate + ?-D-ribose-1-methylphosphonate 5-phosphate in the cytosol. RPnTP hydrolase, encoded by phnM.
- ?-D-ribose-1-methylphosphonate 5-phosphate → Methane + 5-phospho-?-D-ribose 1,2-cyclic phosphate in the cytosol. Carbon-phosphorous lyase, encoded by phnJ.
- H2O + 5-phospho-?-D-ribose 1,2-cyclic phosphate → H+ + D-Ribose 1,5-bisphosphate in the cytosol. 5-phospho-?-D-ribosyl 1,2-cyclic phosphate phosphodiesterase, encoded by phnP.
- D-Fructose 1-phosphate + H2O → D-Fructose + Phosphate in the cytosol. D-fructose 1-phosphate phosphatase, encoded by ybiV or yqaB or hxpA or yidA.
- 3-Hydroxypropanal + H2O + Nicotinamide adenine dinucleotide → 3-Hydroxypropanoate + 2 H+ + Nicotinamide adenine dinucleotide - reduced in the cytosol. 3-Hydroxypropanal Dehydrogenase, encoded by puuC.
- 2-hydroxycyclohepta-1,4,6-triene-1-carboxyl-CoA + H2O → 2-hydroxycyclohepta-1,4,6-triene-1-carboxylate + Coenzyme A in the cytosol. 2-hydroxycyclohepta-1,4,6-triene-1-carboxyl-CoA thioesterase, encoded by paaY.
- L-rhamnonate → H2O + 2-dehydro-3-deoxy-L-rhamnonate in the cytosol. L-rhamnonate dehydratase, encoded by rhmD.
- H2O + 1-(?-D-sulfoquinovosyl)glycerol → Glycerol + Sulphoquinovose in the cytosol. Sulfoquinovosidase, encoded by yihQ.
- Sulphoquinovose → 6-deoxy-6-sulphofructose in the cytosol. Sulfoquinovose isomerase, encoded by yihS.
- ATP + 6-deoxy-6-sulphofructose → ADP + H+ + 6-deoxy-6-sulphofructose 1-phosphate in the cytosol. 6-deoxy-6-sulfofructose kinase, encoded by yihV.
- 6-deoxy-6-sulphofructose 1-phosphate → Dihydroxyacetone phosphate + Sulpholactaldehyde in the cytosol. 6-deoxy-6-sulfofructose-1-phosphate aldolase, encoded by yihT.
- H+ + Nicotinamide adenine dinucleotide - reduced + Sulpholactaldehyde → 2,3-Dihydroxypropane-1-sulfonate + Nicotinamide adenine dinucleotide in the cytosol. 3-sulfolactaldehyde reductase, encoded by yihU.
- Gamma-glutamyl-gamma-butyraldehyde + H2O + Nicotinamide adenine dinucleotide phosphate → Gamma-glutamyl-gamma aminobutyric acid + 2 H+ + Nicotinamide adenine dinucleotide phosphate - reduced in the cytosol. Gamma-glutamyl-gamma aminobutyric acid dehydrogenase (EC 1.2.1.-), encoded by puuC. Rhea 28410, 28411; KEGG R07418; MetaNetX MNXR100113.
- Gamma-glutamyl-gamma aminobutyric acid + H2O → 4-Aminobutanoate + L-Glutamate in the cytosol. Gamma-glutamyl-gamma-aminobutyric acid hydrolase (EC 3.5.1.94), encoded by puuD. Rhea 19737, 19738; KEGG R07419; MetaNetX MNXR100114.
- ATP + L-Glutamate + Putrescine → ADP + Gamma-glutamyl-putrescine + H+ + Phosphate in the cytosol. Gamma glutamyl putrescine synthase (EC 6.3.1.11), encoded by puuA. MetaNetX MNXR100132.
- Gamma-glutamyl-putrescine + H2O + O2 → Gamma-glutamyl-gamma-butyraldehyde + Hydrogen peroxide + Ammonium in the cytosol. Gamma glutamyl putrescine oxidase, encoded by puuB. MetaNetX MNXR100131.

Subsystem: Alternate Carbon Metabolism